Glycine, serine and threonine metabolism in Shewanella oneidensis
Subsystem of Shewanella_oneidensis_MR-1_SEED_model (cshenry/fba_tools), a genome-scale metabolic model of Shewanella oneidensis. It holds 24 reactions and 36 genes.
The model file names no subsystems; reactions are grouped by the subsystem or pathway that their identifiers have in BiGG, VMH, KEGG or MetaCyc, so a group may be only a fragment of its pathway.

1. ATP:L-aspartate 4-phosphotransferase, EC 2.7.2.4
   ATP + L-Aspartate ⇌ ADP + 4-Phospho-L-aspartate  (cytosol_0)
   Genes: (fig|211586.9.peg.3582 or fig|211586.9.peg.3639 or fig|211586.9.peg.3082 or fig|211586.9.peg.3093) or fig|211586.9.peg.249

2. L-Aspartate-4-semialdehyde:NADP+ oxidoreductase (phosphorylating), EC 1.2.1.11
   NADPH + H+ + 4-Phospho-L-aspartate → NADP + Phosphate + L-Aspartate4-semialdehyde  (cytosol_0)
   Genes: fig|211586.9.peg.2763 or fig|211586.9.peg.2763

3. L-Homoserine:NAD+ oxidoreductase, EC 1.1.1.3
   NAD + L-Homoserine ⇌ NADH + H+ + L-Aspartate4-semialdehyde  (cytosol_0)
   Genes: (fig|211586.9.peg.3639 or fig|211586.9.peg.3082) or (fig|211586.9.peg.3082 or fig|211586.9.peg.3639)

4. L-Homoserine:NADP+ oxidoreductase, EC 1.1.1.3
   NADP + L-Homoserine ⇌ NADPH + H+ + L-Aspartate4-semialdehyde  (cytosol_0)
   Genes: (fig|211586.9.peg.3082 or fig|211586.9.peg.3639) or (fig|211586.9.peg.3082 or fig|211586.9.peg.3639)

5. ATP:(R)-glycerate 3-phosphotransferase, EC 2.7.1.31
   ATP + Glycerate ⇌ ADP + H+ + 3-Phosphoglycerate  (cytosol_0)
   Genes: fig|211586.9.peg.462 or fig|211586.9.peg.1586

6. 3-Phospho-D-glycerate:NAD+ 2-oxidoreductase, EC 1.1.1.95
   NAD + 3-Phosphoglycerate ⇌ NADH + H+ + 3-Phosphonooxypyruvate  (cytosol_0)
   Genes: fig|211586.9.peg.781 or fig|211586.9.peg.3270 or fig|211586.9.peg.536

7. 3-Phosphoserine:2-oxoglutarate aminotransferase, EC 2.6.1.52
   2-Oxoglutarate + phosphoserine ⇌ L-Glutamate + 3-Phosphonooxypyruvate  (cytosol_0)
   Genes: fig|211586.9.peg.2148

8. ATP:L-homoserine O-phosphotransferase, EC 2.7.1.39
   ATP + L-Homoserine ⇌ ADP + H+ + O-Phospho-L-homoserine  (cytosol_0)
   Genes: fig|211586.9.peg.3081

9. O phospho L homoserine phosphate lyase adding waterL threonine forming, EC 4.2.3.1, 4.2.99.2
   H2O + O-Phospho-L-homoserine → Phosphate + L-Threonine  (cytosol_0)
   Genes: fig|211586.9.peg.3080

10. L threonine ammonia lyase 2 oxobutanoate forming, EC 4.3.1.19
   L-Threonine → NH3 + 2-Oxobutyrate  (cytosol_0)
   Genes: fig|211586.9.peg.3896

11. L-Threonine:NAD+ oxidoreductase, EC 1.1.1.103
   NAD + L-Threonine ⇌ NADH + H+ + L-2-Amino-acetoacetate  (cytosol_0)
   Genes: fig|211586.9.peg.4188 or fig|211586.9.peg.4188

12. Acetyl CoA glycine C acetyltransferase, EC 2.3.1.29
   Acetyl-CoA + Glycine ⇌ CoA + L-2-Amino-acetoacetate  (cytosol_0)
   Genes: fig|211586.9.peg.4189

13. L threonine acetaldehyde lyase glycine forming, EC 4.1.2.5
   L-Threonine ⇌ Glycine + Acetaldehyde  (cytosol_0)
   Genes: fig|211586.9.peg.3012

14. 5,10-Methylenetetrahydrofolate:glycine hydroxymethyltransferase, EC 2.1.2.1
   H2O + Glycine + 5-10-Methylenetetrahydrofolate ⇌ L-Serine + Tetrahydrofolate  (cytosol_0)
   Genes: fig|211586.9.peg.3134

15. L-serine ammonia-lyase, EC 4.2.1.13, 4.3.1.17, 4.3.1.19
   L-Serine → NH3 + Pyruvate  (cytosol_0)
   Genes: fig|211586.9.peg.2005 and fig|211586.9.peg.2005

16. L-Serine:pyruvate aminotransferase, EC 2.6.1.51
   Pyruvate + L-Serine ⇌ L-Alanine + Hydroxypyruvate  (cytosol_0)
   Genes: fig|211586.9.peg.3895 and fig|211586.9.peg.3895

17. L serine hydro lyase adding 1 C indol 3 ylglycerol 3 phosphate L tryptophan and glyceraldehyde 3 phosphate forming, EC 4.2.1.20
   L-Serine + Indoleglycerol phosphate → H2O + L-Tryptophan + Glyceraldehyde3-phosphate  (cytosol_0)
   Genes: (fig|211586.9.peg.2718 and fig|211586.9.peg.2719) or (fig|211586.9.peg.3768 or fig|211586.9.peg.2306)

18. S aminomethyldihydrolipoylprotein 6S tetrahydrofolate aminomethyltransferase ammonia forming, EC 2.1.2.10
   Tetrahydrofolate + S-Aminomethyldihydrolipoylprotein → NH3 + 5-10-Methylenetetrahydrofolate + Dihydrolipolprotein  (cytosol_0)
   Genes: (fig|211586.9.peg.709 and fig|211586.9.peg.708) or fig|211586.9.peg.2473

19. dihydrolipoylprotein:NAD+ oxidoreductase, EC 1.8.1.4
   NAD + Dihydrolipolprotein ⇌ NADH + H+ + Lipoylprotein  (cytosol_0)
   Genes: fig|211586.9.peg.391 or (fig|211586.9.peg.709 and fig|211586.9.peg.710) or unknown genes and fig|211586.9.peg.709)

20. glycine lipoylprotein oxidoreductase decarboxylating and acceptor aminomethylating, EC 1.4.4.2
   Glycine + H+ + Lipoylprotein → CO2 + S-Aminomethyldihydrolipoylprotein  (cytosol_0)
   Genes: fig|211586.9.peg.710

21. L-Arginine:glycine amidinotransferase, EC 2.1.4.1
   Glycine + L-Arginine ⇌ Ornithine + Glycocyamine  (cytosol_0)
   Genes: fig|211586.9.peg.3200

22. O phospho L serine phosphohydrolase, EC 3.1.3.3
   H2O + phosphoserine → Phosphate + L-Serine  (cytosol_0)
   Genes: fig|211586.9.peg.1100

23. rxn12191, EC 1.1.1.-, 1.1.1.1
   NADP + Choline ⇌ NADPH + H+ + Betaine aldehyde  (cytosol_0)
   Genes: fig|211586.9.peg.4425 or fig|211586.9.peg.1345 or fig|211586.9.peg.2208 or fig|211586.9.peg.1916

24. choline dehydrogenase, EC 1.1.1.1
   NAD + Choline ⇌ NADH + H+ + Betaine aldehyde  (cytosol_0)
   Genes: fig|211586.9.peg.1916 or fig|211586.9.peg.4425 or fig|211586.9.peg.1345 or fig|211586.9.peg.2208